One subsystem of EMBL GEMs Mycobacterium diernhoferi Bard, a genome-scale metabolic model of Mycobacterium diernhoferi Bard: 23 reactions and 23 genes.
The model file names no subsystems; reactions are grouped by the subsystem or pathway that their identifiers have in BiGG, VMH, KEGG or MetaCyc, so a group may be only a fragment of its pathway.

reaction | equation | compartment | EC | gene rule | PMID
Adenylosuccinate synthase | L-Aspartate + GTP + IMP => N6-(1,2-Dicarboxyethyl)-AMP + GDP + 2 H+ + Phosphate | cytosol | 6.3.4.4 | WP_073855712.1 | -
Adenylsuccinate lyase | N6-(1,2-Dicarboxyethyl)-AMP <=> AMP + Fumarate | cytosol | 4.3.2.2 | WP_073856642.1 | -
Adenylosuccinate lyase | (S)-2-[5-Amino-1-(5-phospho-D-ribosyl)imidazole-4-carboxamido]succinate <=> 5-Amino-1-(5-Phospho-D-ribosyl)imidazole-4-carboxamide + Fumarate | cytosol | 4.3.2.2 | WP_073856642.1 | -
Phosphoribosylaminoimidazolecarboxamide formyltransferase | 10-Formyltetrahydrofolate + 5-Amino-1-(5-Phospho-D-ribosyl)imidazole-4-carboxamide <=> 5-Formamido-1-(5-phospho-D-ribosyl)imidazole-4-carboxamide + 5,6,7,8-Tetrahydrofolate | cytosol | 2.1.2.3 | - | -
IMP cyclohydrolase | H2O + IMP <=> 5-Formamido-1-(5-phospho-D-ribosyl)imidazole-4-carboxamide | cytosol | 3.5.4.10 | - | -
Phosphoribosylglycinamide formyltransferase | 10-Formyltetrahydrofolate + N1-(5-Phospho-D-ribosyl)glycinamide <=> N2-Formyl-N1-(5-phospho-D-ribosyl)glycinamide + H+ + 5,6,7,8-Tetrahydrofolate | cytosol | 2.1.2.2 | WP_073855720.1 | -
Phosphoribosylformylglycinamidine synthase | ATP + N2-Formyl-N1-(5-phospho-D-ribosyl)glycinamide + L-Glutamine + H2O => ADP + 2-(Formamido)-N1-(5-phospho-D-ribosyl)acetamidine + L-Glutamate + H+ + Phosphate | cytosol | 6.3.5.3 | WP_073856622.1 and WP_073856629.1 | -
Phosphoribosylaminoimidazole synthase | ATP + 2-(Formamido)-N1-(5-phospho-D-ribosyl)acetamidine => ADP + 5-amino-1-(5-phospho-D-ribosyl)imidazole + 2 H+ + Phosphate | cytosol | 6.3.3.1 | WP_073856909.1 | -
Aspartate carbamoyltransferase | L-Aspartate + Carbamoyl phosphate => N-Carbamoyl-L-aspartate + H+ + Phosphate | cytosol | 2.1.3.2 | WP_073854613.1 | -
Dihydroorotase | (S)-Dihydroorotate + H2O <=> N-Carbamoyl-L-aspartate + H+ | cytosol | 3.5.2.3 | WP_073854615.1 | -
CTP synthase (glutamine) | ATP + L-Glutamine + H2O + UTP => ADP + CTP + L-Glutamate + 2 H+ + Phosphate | cytosol | 6.3.4.2 | WP_073858264.1 | -
Dihydoorotic acid dehydrogenase (quinone8) | (S)-Dihydroorotate + Ubiquinone-8 => Orotate + Ubiquinol-8 | cytosol | - | WP_073855305.1 | -
Orotate phosphoribosyltransferase | Orotidine 5'-phosphate + Diphosphate <=> Orotate + 5-Phospho-alpha-D-ribose 1-diphosphate | cytosol | 2.4.2.10 | WP_073859543.1 | -
Glutamine phosphoribosyldiphosphate amidotransferase | L-Glutamine + H2O + 5-Phospho-alpha-D-ribose 1-diphosphate => L-Glutamate + Diphosphate + 5-Phospho-beta-D-ribosylamine | cytosol | 2.4.2.14 | WP_073854923.1 or WP_073856618.1 | -
Phosphoribosylglycinamide synthase | ATP + Glycine + 5-Phospho-beta-D-ribosylamine <=> ADP + N1-(5-Phospho-D-ribosyl)glycinamide + H+ + Phosphate | cytosol | 6.3.4.13 | WP_073856645.1 | -
GAR transformylase-T | ATP + Formate + N1-(5-Phospho-D-ribosyl)glycinamide => ADP + N2-Formyl-N1-(5-phospho-D-ribosyl)glycinamide + H+ + Phosphate | cytosol | 2.1.2.- | WP_073858011.1 | -
Dihydroorotic acid (menaquinone-8) | (S)-Dihydroorotate + Menaquinone 8 => Menaquinol 8 + Orotate | cytosol | - | WP_073855305.1 | -
IMP dehydrogenase | H2O + IMP + NAD+ => H+ + NADH + Xanthosine 5'-phosphate | cytosol | 1.1.1.205 | WP_073856365.1 or (WP_073856468.1 and WP_073856469.1 and WP_073858110.1) | -
GMP synthase | ATP + Ammonium + Xanthosine 5'-phosphate => AMP + GMP + 2 H+ + Diphosphate | cytosol | 6.3.5.2 | WP_073854427.1 | -
Guanylate kinase  GMPdATP | DATP + GMP <=> DADP + GDP | cytosol | 2.7.4.8 | - | -
GMP synthase | ATP + L-Glutamine + H2O + Xanthosine 5'-phosphate => AMP + L-Glutamate + GMP + 2 H+ + Diphosphate | cytosol | 6.3.5.2 | WP_073854427.1 or WP_073856476.1 | -
Orotidine-5'-phosphate decarboxylase | H+ + Orotidine 5'-phosphate => CO2 + UMP | cytosol | 4.1.1.23 | WP_073854623.1 | -
Phosphoribosylaminoimidazolesuccinocarboxamide synthase | 5-amino-1-(5-phospho-D-ribosyl)imidazole-4-carboxylate + L-Aspartate + ATP => (S)-2-[5-Amino-1-(5-phospho-D-ribosyl)imidazole-4-carboxamido]succinate + ADP + H+ + Phosphate | cytosol | 6.3.2.6 | WP_073856638.1 | -

Subsystem: Purine and Pyrimidine Biosynthesis